3-chlorotoluene degradation II in Phycisphaera mikurensis
Subsystem of Phycisphaera-mikurensis (paromita98/RECONSTRUCTION-OF-GENOME-SCALE-METABOLIC-MODEL), a genome-scale metabolic model of Phycisphaera mikurensis. It holds 8 reactions and 1 gene.

1. 4-hydroxybenzaldehyde:NAD+ oxidoreductase, EC 1.2.1.28
   H2O + NAD + p-Hydroxybenzaldehyde <-> 2 H+ + NADH + 4-Hydroxybenzoate  (cytosol)

2. Benzaldehyde:NAD+ oxidoreductase, EC 1.2.1.28
   H2O + NAD + Benzaldehyde <-> 2 H+ + NADH + Benzoate  (cytosol)
   Genes: NC_017080_1_3040676_3042100

3. Phenylethylalcohol:NAD+ oxidoreductase, EC 1.1.1.1
   NAD + 2-phenylethanol <-> H+ + NADH + alpha-Tolualdehyde  (cytosol)

4. 4-Hydroxyphenylethanol:NAD+ oxidoreductase, EC 1.1.1.1
   NAD + Tyrosol <-> H+ + NADH + 4-Hydroxyphenylacetaldehyde  (cytosol)

5. p-Methylbenzaldehyde:NADP+ oxidoreductase, EC 1.2.1.28
   H2O + NADP + p-Tolualdehyde <-> 2 H+ + NADPH + Toluate  (cytosol)
   Genes: NC_017080_1_3040676_3042100

6. rxn03934, EC 1.2.1.28
   H2O + NADP + o-Tolualdehyde <-> 2 H+ + NADPH + o-Toluate  (cytosol)
   Genes: NC_017080_1_3040676_3042100

7. rxn03935, EC 1.2.1.28
   H2O + NADP + m-Tolualdehyde <-> 2 H+ + NADPH + m-toluate  (cytosol)
   Genes: NC_017080_1_3040676_3042100

8. 3-hydroxybenzaldehyde:NAD+ oxidoreductase, EC 1.2.1.28
   H2O + NAD + 3-Hydroxybenzaldehyde <-> 2 H+ + NADH + 3-Hydroxybenzoate  (cytosol)